Cardiolipin Biosynthesis CL(a-13:0/i-20:0/i-18:0/i-22:0)[rac] (PW555206)

Organism: Mus musculus
Category: Metabolic
Propagated by homology from PW498961

Description:
Cardiolipin (CL) is an important component of the inner mitochondrial membrane where it constitutes about 20% of the total lipid composition. It is essential for the optimal function of numerous enzymes that are involved in mitochondrial energy metabolism (Wikipedia). Cardiolipin biosynthesis occurs mainly in the mitochondria, but there also exists an alternative synthesis route for CDP-diacylglycerol that takes place in the endoplasmic reticulum. This second route may supplement this pathway. All membrane-localized enzymes are coloured dark green in the image. First, dihydroxyacetone phosphate (or glycerone phosphate) from glycolysis is used by the cytosolic enzyme glycerol-3-phosphate dehydrogenase [NAD(+)] to synthesize sn-glycerol 3-phosphate. Second, the mitochondrial outer membrane enzyme glycerol-3-phosphate acyltransferase esterifies an acyl-group to the sn-1 position of sn-glycerol 3-phosphate to form 1-acyl-sn-glycerol 3-phosphate (lysophosphatidic acid or LPA). Third, the enzyme 1-acyl-sn-glycerol-3-phosphate acyltransferase converts LPA into phosphatidic acid (PA or 1,2-diacyl-sn-glycerol 3-phosphate) by esterifying an acyl-group to the sn-2 position of the glycerol backbone. PA is then transferred to the inner mitochondrial membrane to continue cardiolipin synthesis. Fourth, magnesium-dependent phosphatidate cytidylyltransferase catalyzes the conversion of PA into CDP-diacylglycerol. Fifth, CDP-diacylglycerol--glycerol-3-phosphate 3-phosphatidyltransferase synthesizes phosphatidylglycerophosphate (PGP). Sixth, phosphatidylglycerophosphatase and protein-tyrosine phosphatase dephosphorylates PGP to form phosphatidylglycerol (PG). Last, cardiolipin synthase catalyzes the synthesis of cardiolipin by transferring a phosphatidyl group from a second CDP-diacylglycerol to PG. It requires a divalent metal cation cofactor.

Proteins:
Glycerol-3-phosphate dehydrogenase [NAD(+)], cytoplasmic (Gpd1, P13707); Glycerol-3-phosphate dehydrogenase [NAD(+)], cytoplasmic (Gpd1, Q5DTS5); 1-Acyl-sn-glycerol-3-phosphate acyltransferase epsilon (Agpat5, Q9D1E8); 1-acyl-sn-glycerol-3-phosphate acyltransferase epsilon (Agpat5, Q8CGN6); Phosphatidate cytidylyltransferase 2 (Cds2, Q99L43); Phosphatidate cytidylyltransferase 2 (Cds2, Q6NSU1); CDP-diacylglycerol--glycerol-3-phosphate 3-phosphatidyltransferase, mitochondrial (Pgs1, Q8BHF7); CDP-diacylglycerol--glycerol-3-phosphate 3-phosphatidyltransferase, mitochondrial (Pgs1, Q8R4R7); Phosphatidylglycerophosphatase and protein-tyrosine phosphatase 1 (Ptpmt1, Q66GT5); Phosphatidylglycerophosphatase and protein-tyrosine phosphatase 1 (Ptpmt1, Q9D622); Glycerol-3-phosphate acyltransferase; Cardiolipin synthase

Genes in the diagram:
Gpam, Crls1

Metabolites:
Anteisotridecanoyl-CoA; CDP-DG(a-13:0/i-20:0); CDP-DG(i-18:0/i-22:0); Coenzyme A; Cytidine monophosphate; Cytidine triphosphate; Dihydroxyacetone phosphate; Glycerol 3-phosphate; Hydrogen Ion; Isoeicosanoyl-CoA; LysoPA(a-13:0/0:0); NAD; NADH; PA(a-13:0/i-20:0); PG(16:0/16:0); PGP(a-13:0/i-20:0); Phosphate; Pyrophosphate; Water

Reactions among these elements:
1. Dihydroxyacetone phosphate + NADH => Glycerol 3-phosphate + NAD; catalysed by Glycerol-3-phosphate dehydrogenase [NAD(+)], cytoplasmic (Gpd1)
2. Anteisotridecanoyl-CoA + Glycerol 3-phosphate => Coenzyme A + LysoPA(a-13:0/0:0); catalysed by Glycerol-3-phosphate acyltransferase
3. LysoPA(a-13:0/0:0) + Isoeicosanoyl-CoA => PA(a-13:0/i-20:0) + Coenzyme A; catalysed by 1-Acyl-sn-glycerol-3-phosphate acyltransferase epsilon
4. Cytidine triphosphate + PA(a-13:0/i-20:0) => Pyrophosphate + CDP-DG(a-13:0/i-20:0); catalysed by Phosphatidate cytidylyltransferase 2
5. CDP-DG(a-13:0/i-20:0) + Glycerol 3-phosphate => PGP(a-13:0/i-20:0) + Cytidine monophosphate; catalysed by CDP-diacylglycerol--glycerol-3-phosphate 3-phosphatidyltransferase, mitochondrial